model_glucose_p_ace_ethanol (bioasp/seed2lp): C4 photosynthetic carbon assimilation cycle, NAD-ME type
Organism: Escherichia coli str. K-12 substr. MG1655
2 reactions.
The model file names no subsystems; reactions are grouped by the subsystem or pathway that their identifiers have in BiGG, VMH, KEGG or MetaCyc, so a group may be only a fragment of its pathway.

Boundary reactions, extracellular space, leaves the system: L-Alanine; L-Aspartate.